One subsystem of P3_A3 (Mvgnu/glyclact), a genome-scale metabolic model of an organism or community that the file does not name: 11 reactions and 11 genes.
The model file names no subsystems; reactions are grouped by the subsystem or pathway that their identifiers have in BiGG, VMH, KEGG or MetaCyc, so a group may be only a fragment of its pathway.

reaction | equation | compartment | EC | gene rule | PMID
Acetate kinase | Acetate + ATP <-> Acetyl phosphate + ADP | cytosol | 2.7.2.1, 2.7.2.15 | AGLDBDBL_01909 | -
Phosphotransacetylase | Acetyl-CoA + Phosphate <-> Acetyl phosphate + CoA | cytosol | 2.3.1.8 | AGLDBDBL_02441 | -
2-alpha-Hydroxyethylthiamine diphosphate lipoamide | Hydroxy ethyl Thiamin diphosphate + Lipoamide <-> S-Acetyldihydrolipoamide + Thiamine diphosphate | cytosol | - | AGLDBDBL_00870 and AGLDBDBL_00871 | -
Acetyl-CoA synthetase | Acetate + ATP + CoA -> Acetyl-CoA + AMP + Diphosphate | cytosol | 6.2.1.1 | AGLDBDBL_01652 | -
Aldose reductase (acetol) | Acetol cytosol + H+ + NADPH -> (S)-Propane-1,2-diol + NADP+ | cytosol | - | - | -
Lactate racemase | L-Lactate <-> D-Lactate | cytosol | 5.1.2.1 | - | -
D-lactate dehydrogenase | D-Lactate + NAD+ <-> H+ + NADH + Pyruvate | cytosol | 1.1.1.28 | AGLDBDBL_02487 | -
Pyruvate decarboxylase | H+ + Pyruvate -> Acetaldehyde + CO2 | cytosol | 4.1.1.1 | AGLDBDBL_02078 | -
Alcohol dehydrogenase  reverse rxn  acetaldehyde   ethanol | Acetaldehyde + H+ + NADH <-> Ethanol + NAD+ | cytosol | 1.1.1.1, 1.1.1.71 | AGLDBDBL_01482 or AGLDBDBL_02335 | -
Sodium transport out via ABC system | ATP [cytosol] + H2O [cytosol] + Sodium [cytosol] -> ADP [cytosol] + H+ [cytosol] + Sodium [extracellular space] + Phosphate [cytosol] | several | 3.6.3.15, 3.6.3.7 | AGLDBDBL_01634 | -
Oxaloacetate decarboxylase | H+ + Oxaloacetate -> CO2 + Pyruvate | cytosol | 1.1.1.38, 1.1.1.40, 4.1.1.3 | AGLDBDBL_02637 | -

Genes: AGLDBDBL_01909, AGLDBDBL_00870, AGLDBDBL_00871, AGLDBDBL_01652, AGLDBDBL_01482, AGLDBDBL_02335, AGLDBDBL_02487, AGLDBDBL_01634, AGLDBDBL_02637, AGLDBDBL_02441, AGLDBDBL_02078

Subsystem: Pyruvate metabolism